AGORA2 Escherichia coli LCT EC106: Vitamin A metabolism
Organism: Escherichia coli LCT EC106
4 reactions and 13 genes.

1. Retinol Dehydrogenase (All-Trans) (RDH1), EC 1.1.1.1, 1.1.1.105
   NAD+ + All-trans-Retinol ⇌ H+ + NADH + All-trans-Retinal  (cytosol)
   Genes: UW5_RS0108260 or UW5_RS0117895 or WP_000737369.1 or UW5_RS0112895 or UW5_RS0116285 or UW5_RS0118925 or UW5_RS0123725 or UW5_RS0107320 or WP_000234746.1

2. Retinol Isomerase (11-Cis) (RETI1), EC 5.2.1.7
   All-trans-Retinol ⇌ 11-cis-retinol  (cytosol)
   Genes: WP_001216325.1

3. Long-Chain-Alcohol O-Fatty-Acyltransferase (HMR_6671), EC 2.3.1.75, 2.3.1.76, 2.3.1.135
   Palmitoyl-CoA (n-C16:0CoA) + 11-cis-retinol ⇌ 11-Cis-Retinyl-Palmitate + CoA  (cytosol)
   Genes: WP_000584522.1 or UW5_RS0103085 or WP_000086709.1

4. Acyl-CoA:retinol O-acyltransferase (RTNLAT)
   Acyl coenzyme A + All-trans-Retinol ⇌ Retinyl Ester + CoA + H+  (cytosol)
   Genes: WP_000584522.1 or WP_000086709.1 or UW5_RS0103085